Pathway: Glycolysis / Gluconeogenesis - Pasteurella multocida subsp. multocida HN06
KEGG pathway pmv00010
Organism: Pasteurella multocida subsp. multocida HN06 (Prokaryotes > Bacteria > other Gammaproteobacteria > Pasteurella)
Derived from the reference map by orthology, which does not show that the pathway is active here.
Class: Metabolism > Carbohydrate metabolism

Glycolysis is the process of converting glucose into pyruvate and generating small amounts of ATP (energy) and NADH (reducing power). It is a central pathway that produces important precursor metabolites: six-carbon compounds of glucose-6P and fructose-6P and three-carbon compounds of glycerone-P, glyceraldehyde-3P, glycerate-3P, phosphoenolpyruvate, and pyruvate. Acetyl-CoA, another important precursor metabolite, is produced by oxidative decarboxylation of pyruvate. When the enzyme genes of this pathway are examined in completely sequenced genomes, the reaction steps of three-carbon compounds from glycerone-P to pyruvate form a conserved core module, which is found in almost all organisms and which sometimes contains operon structures in bacterial genomes. Gluconeogenesis is a synthesis pathway of glucose from noncarbohydrate precursors. It is essentially a reversal of glycolysis with minor variations of alternative paths.

## Gluconeogenesis, oxaloacetate => fructose-6P (module M00003, complete in this genome)
Step 1: Oxaloacetate => Phosphoenolpyruvate. ATP + Oxaloacetate <=> ADP + Phosphoenolpyruvate + CO2 (R00341, EC 4.1.1.49). Catalysed by phosphoenolpyruvate carboxykinase (ATP): pckA (PMCN06_1804).
Step 2: Phosphoenolpyruvate <=> 2-Phospho-D-glycerate. 2-Phospho-D-glycerate <=> Phosphoenolpyruvate + H2O (R00658, EC 4.2.1.11). Catalysed by enolase 1/2/3: eno (PMCN06_1501).
Step 3: 2-Phospho-D-glycerate <=> 3-Phospho-D-glycerate (R01518, EC 5.4.2.11). Catalysed by 2,3-bisphosphoglycerate-dependent phosphoglycerate mutase: gpmA (PMCN06_1772).
Step 4: 3-Phospho-D-glycerate <=> 3-Phospho-D-glyceroyl phosphate. ATP + 3-Phospho-D-glycerate <=> ADP + 3-Phospho-D-glyceroyl phosphate (R01512, EC 2.7.2.3). Catalysed by phosphoglycerate kinase: pgk (PMCN06_1511).
Step 5: 3-Phospho-D-glyceroyl phosphate <=> D-Glyceraldehyde 3-phosphate. D-Glyceraldehyde 3-phosphate + Orthophosphate + NAD+ <=> 3-Phospho-D-glyceroyl phosphate + NADH + H+ (R01061, EC 1.2.1.12). Catalysed by glyceraldehyde 3-phosphate dehydrogenase (phosphorylating): gapA (PMCN06_0310).
Step 6: D-Glyceraldehyde 3-phosphate <=> Glycerone phosphate (R01015, EC 5.3.1.1). Catalysed by triosephosphate isomerase (TIM): tpiA (PMCN06_1978), tpiA (PMCN06_2219).
Step 7: Glycerone phosphate + D-Glyceraldehyde 3-phosphate <=> D-Fructose 1,6-bisphosphate. D-Fructose 1,6-bisphosphate <=> Glycerone phosphate + D-Glyceraldehyde 3-phosphate (R01068, EC 4.1.2.13). Catalysed by fructose-bisphosphate aldolase, class II: fbaA (PMCN06_1510), fbaA (PMCN06_1630).
Step 8: D-Fructose 1,6-bisphosphate => D-Fructose 6-phosphate. D-Fructose 1,6-bisphosphate + H2O <=> D-Fructose 6-phosphate + Orthophosphate (R00762, EC 3.1.3.11). Catalysed by fructose-1,6-bisphosphatase II: glpX (PMCN06_1747); fructose-1,6-bisphosphatase I: fbp (PMCN06_0303).

## Pyruvate oxidation, pyruvate => acetyl-CoA (module M00307, complete in this genome)
Step 1: Pyruvate + Thiamin diphosphate => 2-(alpha-Hydroxyethyl)thiamine diphosphate. Pyruvate + Thiamin diphosphate <=> 2-(alpha-Hydroxyethyl)thiamine diphosphate + CO2 (R00014, EC 1.2.4.1). Catalysed by pyruvate dehydrogenase E1 component: aceE (PMCN06_0973).
Step 2: 2-(alpha-Hydroxyethyl)thiamine diphosphate + Enzyme N6-(lipoyl)lysine <=> [Dihydrolipoyllysine-residue acetyltransferase] S-acetyldihydrolipoyllysine + Thiamin diphosphate (R03270, EC 1.2.4.1). Catalysed by pyruvate dehydrogenase E1 component: aceE.
Step 3: [Dihydrolipoyllysine-residue acetyltransferase] S-acetyldihydrolipoyllysine <=> Acetyl-CoA + Enzyme N6-(dihydrolipoyl)lysine. Acetyl-CoA + Enzyme N6-(dihydrolipoyl)lysine <=> CoA + [Dihydrolipoyllysine-residue acetyltransferase] S-acetyldihydrolipoyllysine (R02569, EC 2.3.1.12). Catalysed by pyruvate dehydrogenase E2 component (dihydrolipoyllysine-residue acetyltransferase): aceF (PMCN06_0972).
- Alternative to steps 1-3: Pyruvate => Acetyl-CoA. Pyruvate + CoA + NAD+ <=> Acetyl-CoA + CO2 + NADH + H+ (R00209, EC 1.2.1.104). Catalysed by pyruvate dehydrogenase E1 component: aceE; dihydrolipoyl dehydrogenase: pdhD (PMCN06_0971); pyruvate dehydrogenase E2 component (dihydrolipoyllysine-residue acetyltransferase): aceF.
Step 4: Enzyme N6-(dihydrolipoyl)lysine <=> Enzyme N6-(lipoyl)lysine. Enzyme N6-(dihydrolipoyl)lysine + NAD+ <=> Enzyme N6-(lipoyl)lysine + NADH + H+ (R07618, EC 1.8.1.4). Catalysed by dihydrolipoyl dehydrogenase: pdhD.

## Glycolysis (Embden-Meyerhof pathway), glucose => pyruvate (module M00001, partly present)
Step 1: alpha-D-Glucose => alpha-D-Glucose 6-phosphate. Reaction R01786 or R02189 or R09085. No gene is listed for this step.
Step 2: alpha-D-Glucose 6-phosphate <=> D-Fructose 6-phosphate (R13199, EC 5.3.1.9). Catalysed by glucose-6-phosphate isomerase: pgi (PMCN06_0436).
Step 3: D-Fructose 6-phosphate => D-Fructose 1,6-bisphosphate. ATP + D-Fructose 6-phosphate <=> ADP + D-Fructose 1,6-bisphosphate (R00756, EC 2.7.1.11). Catalysed by 6-phosphofructokinase 1: pfkA (PMCN06_1238).
Step 4: D-Fructose 1,6-bisphosphate <=> Glycerone phosphate + D-Glyceraldehyde 3-phosphate. Reaction R01068 (fbaA), as in step 7 of module M00003.
Step 5: Glycerone phosphate <=> D-Glyceraldehyde 3-phosphate. Reaction R01015 (tpiA), as in step 6 of module M00003.
Step 6: D-Glyceraldehyde 3-phosphate <=> 3-Phospho-D-glyceroyl phosphate. Reaction R01061 (gapA), as in step 5 of module M00003.
Step 7: 3-Phospho-D-glyceroyl phosphate <=> 3-Phospho-D-glycerate. Reaction R01512 (pgk), as in step 4 of module M00003.
Step 8: 3-Phospho-D-glycerate <=> 2-Phospho-D-glycerate. Reaction R01518 (gpmA), as in step 3 of module M00003.
Step 9: 2-Phospho-D-glycerate <=> Phosphoenolpyruvate. Reaction R00658 (eno), as in step 2 of module M00003.
Step 10: Phosphoenolpyruvate => Pyruvate. ATP + Pyruvate <=> ADP + Phosphoenolpyruvate (R00200, EC 2.7.1.40). Catalysed by pyruvate kinase: pykA (PMCN06_0683).

## Further reactions
- alpha-D-Glucose <=> beta-D-Glucose (R01602, EC 5.1.3.3). Catalysed by aldose 1-epimerase: galM (PMCN06_0195).
- alpha-D-Glucose 6-phosphate <=> beta-D-Glucose 6-phosphate (R02739, EC 5.1.3.15, 5.3.1.9). Catalysed by glucose-6-phosphate 1-epimerase: PMCN06_0630, PMCN06_0770; glucose-6-phosphate isomerase: pgi.
- alpha-D-Glucose 6-phosphate <=> beta-D-Fructose 6-phosphate (R02740, EC 5.3.1.9). Catalysed by glucose-6-phosphate isomerase: pgi.
- Acetate => Acetyl-CoA. ATP + Acetate + CoA <=> AMP + Diphosphate + Acetyl-CoA (R00235, EC 6.2.1.1). Catalysed by acetyl-CoA synthetase: acsA (PMCN06_0754).
- Ethanol <=> Acetaldehyde. Ethanol + NAD+ <=> Acetaldehyde + NADH + H+ (R00754, EC 1.1.1.1). Catalysed by acetaldehyde dehydrogenase / alcohol dehydrogenase: adhE (PMCN06_1717).
- D-Glucose => alpha-D-Glucose 6-phosphate. Protein N(pi)-phospho-L-histidine + D-Glucose <=> Protein histidine + alpha-D-Glucose 6-phosphate (R02738, EC 2.7.1.199). Catalysed by sugar PTS system EIIA component: crr (PMCN06_0974); glucose PTS system EIICB or EIICBA component: ptsG (PMCN06_1599).
- Salicin => Salicin 6-phosphate. Protein N(pi)-phospho-L-histidine + Salicin <=> Protein histidine + Salicin 6-phosphate (R04394, EC 2.7.1.-). Catalysed by sugar PTS system EIIA component: crr.
- Arbutin => Arbutin 6-phosphate. Protein N(pi)-phospho-L-histidine + Arbutin <=> Protein histidine + Arbutin 6-phosphate (R05132, EC 2.7.1.-). Catalysed by sugar PTS system EIIA component: crr.

## Compounds on the reference map, across all species
Pyruvate; Acetyl-CoA; D-Glucose; Acetate; Oxaloacetate; Thiamin diphosphate; Phosphoenolpyruvate; Acetaldehyde; D-Fructose 6-phosphate; D-Glucose 1-phosphate; Glycerone phosphate; D-Glyceraldehyde 3-phosphate; (S)-Lactate; 3-Phospho-D-glycerate; beta-D-Glucose; 3-Phospho-D-glyceroyl phosphate; alpha-D-Glucose; D-Fructose 1,6-bisphosphate; Ethanol; 2-Phospho-D-glycerate; alpha-D-Glucose 6-phosphate; 2,3-Bisphospho-D-glycerate; beta-D-Glucose 6-phosphate; Salicin; 2-(alpha-Hydroxyethyl)thiamine diphosphate; Arbutin; Arbutin 6-phosphate; Salicin 6-phosphate; Enzyme N6-(lipoyl)lysine; Enzyme N6-(dihydrolipoyl)lysine; [Dihydrolipoyllysine-residue acetyltransferase] S-acetyldihydrolipoyllysine

## Modules complete in this genome
- Glycolysis, core module involving three-carbon compounds (M00002)
- Gluconeogenesis, oxaloacetate => fructose-6P (M00003)
- Pyruvate oxidation, pyruvate => acetyl-CoA (M00307)

## Related pathways
- Citrate cycle (TCA cycle); Pentose phosphate pathway; Starch and sucrose metabolism; Pyruvate metabolism; Propanoate metabolism; Carbon fixation by Calvin cycle
